One subsystem of TBepi3207_SEED_model (celawson87/reverseEcology), a genome-scale metabolic model of an organism or community that the file does not name: 8 reactions and 5 genes.
The model file names no subsystems; reactions are grouped by the subsystem or pathway that their identifiers have in BiGG, VMH, KEGG or MetaCyc, so a group may be only a fragment of its pathway.

- 5-Amino-6--5-phosphoribitylaminouracil + NADP ⇌ H+ + 5-Amino-6--5-phosphoribosylaminouracil + NADPH in the cytosol_0. 5-amino-6-(5-phosphoribitylamino)uracil:NADP+ 1'-oxidoreductase (EC 1.1.1.193), encoded by TBepi3207_CDS_996.
- 3 H2O + GTP → 2,5-Diamino-6-(5'-phosphoribosylamino)-4-pyrimidineone + H+ + PPi + Formate in the cytosol_0. GTP 7,8-8,9-dihydrolase (pyrophosphate-forming) (EC 3.5.4.25), encoded by TBepi3207_CDS_994.
- 2,5-Diamino-6-(5'-phosphoribosylamino)-4-pyrimidineone + H+ + H2O → 5-Amino-6--5-phosphoribosylaminouracil + NH3 in the cytosol_0. 2,5-Diamino-6-hydroxy-4-(5-phosphoribosylamino)-pyrimidine (EC 3.5.4.26), encoded by TBepi3207_CDS_996 and TBepi3207_CDS_996.
- D-Ribulose5-phosphate → H+ + 3-4-dihydroxy-2-butanone4-phosphate + Formate in the cytosol_0. 3,4-Dihydroxy-2-butanone 4-phosphate synthase (EC 4.1.99.12), encoded by TBepi3207_CDS_994 and TBepi3207_CDS_994.
- 4--1-D-Ribitylamino-5-aminouracil + 3-4-dihydroxy-2-butanone4-phosphate ⇌ 6-7-Dimethyl-8--1-D-ribityllumazine + H+ + 2 H2O + Phosphate in the cytosol_0. 6,7-Dimethyl-8-(1-D-ribityl)lumazine:6,7-dimethyl-8-(1-D-ribityl) (EC 2.5.1.9), encoded by TBepi3207_CDS_993.
- 2 6-7-Dimethyl-8--1-D-ribityllumazine → 4--1-D-Ribitylamino-5-aminouracil + Riboflavin in the cytosol_0. 6,7-Dimethyl-8-(1-D-ribityl)lumazine:6,7-dimethyl-8-(1-D-ribityl) (EC 2.5.1.9), encoded by TBepi3207_CDS_995.
- ATP + Riboflavin ⇌ FMN + ADP in the cytosol_0. ATP:riboflavin 5'-phosphotransferase (EC 2.7.1.26), encoded by TBepi3207_CDS_437 and TBepi3207_CDS_437.
- ATP + FMN → FAD + PPi in the cytosol_0. ATP:FMN adenylyltransferase (EC 2.7.7.2), encoded by TBepi3207_CDS_437 and TBepi3207_CDS_437.

Genes: TBepi3207_CDS_995, TBepi3207_CDS_996, TBepi3207_CDS_437, TBepi3207_CDS_994, TBepi3207_CDS_993

Subsystem: Riboflavin metabolism